Pathway: Acarbose and validamycin biosynthesis - Bifidobacterium bifidum BGN4
KEGG pathway bbf00525
Organism: Bifidobacterium bifidum BGN4 (Prokaryotes > Bacteria > Actinomycetota > Bifidobacterium)
Genes are placed on KEGG's reference pathway by orthology. The organism may not use every step.
Class: Metabolism > Biosynthesis of other secondary metabolites

## Reactions
- dTDP-glucose => dTDP-4-oxo-6-deoxy-D-glucose. dTDP-glucose <=> dTDP-4-oxo-6-deoxy-D-glucose + H2O (R06513, EC 4.2.1.46). Catalysed by dTDP-glucose 4,6-dehydratase: rfbB (BBB_0048), rfbB (BBB_0067).
